Leuconostoc citreum 1300 LCIT 132 3537 30873 (ModelSEED/AGORA2_models): Methionine Metabolism
Organism: Leuconostoc citreum
7 reactions and 5 genes.
The model file names no subsystems; reactions are grouped by the subsystem or pathway that their identifiers have in BiGG, VMH, KEGG or MetaCyc, so a group may be only a fragment of its pathway.

- O-Acetyl-L-homoserine + Hydrogen sulfide → Acetate + H+ + L-homocysteine in the cytoplasm. O-acetylhomoserine (thiol)-lyase (EC 2.5.1.49), encoded by ADC70_RS04450.
- L-homoserine + Succinyl-CoA → CoA + O-Succinyl-L-homoserine in the cytoplasm. homoserine O-succinyltransferase (EC 2.3.1.46), encoded by ADC70_RS04455.
- H2O + O-Succinyl-L-homoserine ⇌ 2-Oxobutanoate + H+ + Ammonium + Succinate in the cytoplasm. O-succinylhomoserine lyase (elimination), reversible (EC 4.2.99.9), encoded by ADC70_RS04450.
- ATP + H2O + L-methionine → S-Adenosyl-L-methionine + phosphate + Diphosphate in the cytoplasm. Methionine Adenosyltransferase (EC 2.5.1.6), encoded by ADC70_RS03940.
- O-Acetyl-L-homoserine + L-cysteine → Acetate + L-cystathionine + H+ in the cytoplasm. O-Acetyl-L-homoserine succinate-lyase (adding cysteine) (EC 2.5.1.48), encoded by ADC70_RS04450.
- L-cystathionine + H2O → L-homocysteine + Ammonium + Pyruvate in the cytoplasm. cystathionine b-lyase (EC 4.4.1.8), encoded by ADC70_RS04445.
- S-Ribosyl-L-homocysteine → 4,5-dihydroxy-2,3-pentanedione + L-homocysteine in the cytoplasm. S-ribosylhomocysteine cleavage enzyme (EC 4.4.1.21), encoded by ADC70_RS04430.